Xenobiotics metabolism in Helicobacter pylori GAM103Bi
Subsystem of AGORA2 Helicobacter pylori GAM103Bi, a genome-scale metabolic model of Helicobacter pylori GAM103Bi, version 2.01. It holds 23 reactions and 13 genes.
Reactions are grouped by the subsystem they have in other AGORA2 strains.

1. alcophosphamide:NAD+ oxidoreductase
   Aldophosphamide + H+ + NADH <-> Alcophosphamide + NAD+  (cytoplasm)
   Genes: WP_025452284.1 or HMPREF1393_RS07880 or HMPREF1393_RS07925

2. 2-carboxybenzaldehyde dehydrogenase
   H2O + NAD+ + o-Formylbenzoic acid <-> 2 H+ + NADH + Phthalate  (cytoplasm)
   Genes: WP_001926251.1 or HMPREF1393_RS06175

3. 2-chloro-2,5-dihydro-5-oxofuran-2-acetate lyase
   H+ + 2,3,5-Trichloro-cis,cis-muconate <-> Hydrochloric Acid + 2,5-Dichloro-carboxymethylenebut-2-en-4-olide  (cytoplasm)
   Genes: WP_001926398.1

4. 3-Chloro-cis,cis-muconate cycloisomerisation
   3-Chloro-cis,cis-muconate + H+ <-> Hydrochloric Acid + 4-Carboxymethylenebut-2-en-4-olide  (cytoplasm)
   Genes: WP_001926398.1

5. 2,5-Dichloro-cis,cis-muconate synthase
   Hydrochloric Acid + trans-2-Chlorodienelactone <-> 2,5-Dichloro-cis,cis-muconate + H+  (cytoplasm)
   Genes: WP_001926398.1

6. cis-3-Chloro-2-propene-1-ol:NAD+ oxidoreductase
   cis-3-Chloro-2-propene-1-ol + NAD+ <-> cis-3-Chloroallyl aldehyde + H+ + NADH  (cytoplasm)
   Genes: HMPREF1393_RS07925 or HMPREF1393_RS07880 or WP_025452284.1

7. 5-deoxy-5-fluorocytidine aminohydrolase
   5-Deoxy-5-fluorocytidine + H2O + H+ <-> 5-Deoxy-5-fluorouridine + Ammonium  (cytoplasm)
   Genes: HMPREF1393_RS05410

8. formaldehyde:NAD+ oxidoreductase (mycothiol-formylating)
   formaldehyde + Mycothiol + NAD+ <-> H+ + NADH + S-Formylmycothiol  (cytoplasm)
   Genes: WP_001926251.1 or HMPREF1393_RS06175

9. 5-fluoromuconolactone lyase (decyclizing)
   2-Fluoro-cis,cis-muconate + H+ <-> 5-Fluoromuconolactone  (cytoplasm)
   Genes: WP_001926398.1

10. 5-fluorouridine monophosphate:diphosphate phospho-alpha-D-ribosyl-transferase
   5-Fluorouracil + H+ + 5-Phospho-alpha-D-ribose 1-diphosphate <-> 5-Fluorouridine monophosphate + Diphosphate  (cytoplasm)
   Genes: WP_025452208.1

11. ATP:guanidinoethyyl-methyl-phosphate phosphotransferase
   ATP + Guanidinoethyl methyl phosphate <-> ADP + H+ + N-Phosphoguanidinoethyl methyl phosphate  (cytoplasm)
   Genes: HMPREF1393_RS02720

12. Trichloroethanol:NAD+ Oxidoreductase, EC 1.1.1.1
   Chloral Hydrate + H+ + NADH -> Trichloroethanol + H2O + NAD+  (cytoplasm)
   Genes: HMPREF1393_RS07880 or HMPREF1393_RS07925 or WP_025452284.1
   KEGG R07105

13. 4-Hydroxymethylsalicylaldehyde: NAD+ Oxidoreductase
   2-Hydroxy-4-hydroxymethyl-benzaldehyde + H2O + NAD+ <-> 4-Hydroxymethylsalicylate + 2 H+ + NADH  (cytoplasm)
   Genes: WP_001926251.1 or HMPREF1393_RS06175

14. 1-Hydroxy-2-naphthaldehyde: NAD+ Oxidoreductase
   1-Hydroxy-2-naphthaldehyde + H2O + NAD+ <-> 1-Hydroxy-2-naphthoate + 2 H+ + NADH  (cytoplasm)
   Genes: HMPREF1393_RS06175 or WP_001926251.1

15. 4-hydroxy-5-phenyltetrahydro-1,3-oxazin-2-one:NAD+ oxidoreductase
   4-Hydroxy-5-phenyltetrahydro-1,3-oxazin-2-one + NAD+ <-> 5-Phenyl-1,3-oxazinane-2,4-dione + H+ + NADH  (cytoplasm)
   Genes: HMPREF1393_RS07925 or HMPREF1393_RS07880 or WP_025452284.1

16. ATP:5-methyldeoxycytidine-5-phosphate phosphotransferase
   ATP + Deoxy-5-methylcytidylate <-> 5-Methyldeoxycytidine diphosphate + ADP  (cytoplasm)
   Genes: WP_001148063.1

17. 3-Methylsalicylaldehyde: NAD+ Oxidoreductase
   H2O + 2-Hydroxy-3-methylbenzaldehyde + NAD+ <-> 3-Methylsalicylate + 2 H+ + NADH  (cytoplasm)
   Genes: HMPREF1393_RS06175 or WP_001926251.1

18. 1-Naphthaldehyde: NAD+ Oxidoreductase
   1-Naphthaldehyde + H2O + NAD+ <-> alpha-Naphthoic acid + 2 H+ + NADH  (cytoplasm)
   Genes: HMPREF1393_RS06175 or WP_001926251.1

19. 2-Naphthaldehyde: NAD+ Oxidoreductase
   2-Naphthaldehyde + H2O + NAD+ <-> beta-Naphthoic acid + 2 H+ + NADH  (cytoplasm)
   Genes: HMPREF1393_RS06175 or WP_001926251.1

20. 2-phenyl-1,3-propanediol monocarbamate:NAD+ oxidoreductase
   2-Phenyl-1,3-propanediol monocarbamate + NAD+ <-> 3-Carbamoyl-2-phenylpropionaldehyde + H+ + NADH  (cytoplasm)
   Genes: HMPREF1393_RS07880 or HMPREF1393_RS07925 or WP_025452284.1

21. trans-3-Chloro-2-propene-1-ol:NAD+ oxidoreductase
   NAD+ + trans-3-Chloro-2-propene-1-ol <-> H+ + NADH + trans-3-Chloroallyl aldehyde  (cytoplasm)
   Genes: HMPREF1393_RS07925 or HMPREF1393_RS07880 or WP_025452284.1

22. 6-thioinosine 5-monophosphate:NAD+ oxidoreductase
   6-Thioinosine 5-monophosphate + H2O + NAD+ <-> 6-Thioxanthine 5-monophosphate + H+ + NADH  (cytoplasm)
   Genes: WP_001221693.1

23. ATP:viomycin O-phosphotransferase
   ATP + Viomycin <-> ADP + H+ + O-Phosphoviomycin  (cytoplasm)
   Genes: HMPREF1393_RS04295 or WP_001279230.1

Genes: WP_025452284.1, HMPREF1393_RS07880, HMPREF1393_RS07925, WP_001926251.1, HMPREF1393_RS06175, WP_001926398.1, HMPREF1393_RS05410, WP_025452208.1, HMPREF1393_RS02720, WP_001148063.1, WP_001221693.1, HMPREF1393_RS04295, WP_001279230.1